Path2Models BMID000000141468: Galactose metabolism
Organism: Caenorhabditis elegans
16 reactions and 13 genes.
The model assigns no subsystems; reactions are grouped by the KEGG pathway of their KEGG reaction, so a group may be only a fragment of its pathway. Arrows are two-way because the pipeline did not curate directions.

- alpha-D-glucose 6-phosphate(2-) <-> alpha-D-glucose 1-phosphate(2-) in the intracellular. alpha-D-Glucose 1-phosphate 1,6-phosphomutase (EC 5.4.2.10, 5.4.2.2, 5.4.2.5, 5.4.2.6, 5.4.2.8), encoded by CELE_R05F9_6 or CELE_Y43F4B_5.
- H(+) + diphosphate(3-) + UDP-D-glucose(2-) <-> H(+) + UTP (3-) + alpha-D-glucose 1-phosphate(2-) in the intracellular. UTP:alpha-D-glucose-1-phosphate uridylyltransferase (EC 2.7.7.9), encoded by CELE_K08E3_5.
- alpha-D-galactose 1-phosphate(2-) + UDP-D-glucose(2-) <-> alpha-D-glucose 1-phosphate(2-) + UDP-alpha-D-galactose in the intracellular. UDP-glucose:alpha-D-galactose-1-phosphate uridylyltransferase (EC 2.7.7.12), encoded by CELE_ZK1058_3.
- UDP-D-glucose(2-) <-> UDP-alpha-D-galactose in the intracellular. UDP-glucose 4-epimerase (EC 5.1.3.2), encoded by CELE_C47B2_6.
- H(+) + diphosphate(3-) + UDP-alpha-D-galactose <-> H(+) + UTP (3-) + alpha-D-galactose 1-phosphate(2-) in the intracellular. UTP:alpha-D-galactose-1-phosphate uridylyltransferase (EC 2.7.7.10), encoded by CELE_ZK1058_3.
- H(+) + alpha-D-galactose 1-phosphate(2-) + ADP <-> ATP + D-galactopyranose in the intracellular. ATP:D-galactose 1-phosphotransferase (EC 2.7.1.6), encoded by CELE_M01D7_4.
- H(+) + NADH(2-) + D-galactopyranose <-> galactitol + NAD(+) in the intracellular. galactitol:NAD+ 1-oxidoreductase (EC 1.1.1.21), encoded by CELE_Y39G8B_1.
- H(+) + NADPH + D-galactopyranose <-> galactitol + NADP(+) in the intracellular. galactitol:NADP+ 1-oxidoreductase (EC 1.1.1.21), encoded by CELE_Y39G8B_1.
- H2O + lactose <-> D-galactopyranose + alpha-D-glucose in the intracellular. Lactose galactohydrolase (EC 3.2.1.108, 3.2.1.23), encoded by CELE_T19B10_3.
- H(+) + alpha-D-glucose 6-phosphate(2-) + ADP <-> ATP + alpha-D-glucose in the intracellular. ATP:alpha-D-glucose 6-phosphotransferase (EC 2.7.1.1, 2.7.1.2), encoded by CELE_F14B4_2 or CELE_C50D2_7.
- H2O + alpha-D-glucose 6-phosphate(2-) <-> phosphate + alpha-D-glucose in the intracellular. alpha-D-Glucose 6-phosphate phosphohydrolase (EC 3.1.3.9), encoded by CELE_C50D2_7 or CELE_F14B4_2.
- 2 H(+) + D-tagatose 1,6-bisphosphate + UDP <-> UTP (3-) + D-tagatofuranose 6-phosphate(2-) in the intracellular. UTP:D-Tagatose 6-phosphate 1-phosphotransferase (EC 2.7.1.11), encoded by CELE_C50F4_2 or CELE_Y71H10A_1.
- H(+) + D-tagatose 1,6-bisphosphate + ADP <-> ATP + D-tagatofuranose 6-phosphate(2-) in the intracellular. ATP:D-tagatose-6-phosphate 1-phosphotransferase (EC 2.7.1.11, 2.7.1.144, 2.7.1.145, 2.7.1.56), encoded by CELE_C50F4_2 or CELE_Y71H10A_1.
- 2 H(+) + D-tagatose 1,6-bisphosphate + CDP <-> CTP(3-) + D-tagatofuranose 6-phosphate(2-) in the intracellular. CTP:D-Tagatose 6-phosphate 1-phosphotransferase (EC 2.7.1.11), encoded by CELE_C50F4_2 or CELE_Y71H10A_1.
- 2 H(+) + D-tagatose 1,6-bisphosphate + IDP <-> ITP(3-) + D-tagatofuranose 6-phosphate(2-) in the intracellular. ITP:D-Tagatose 6-phosphate 1-phosphotransferase (EC 2.7.1.11), encoded by CELE_C50F4_2 or CELE_Y71H10A_1.
- sucrose + H2O <-> beta-D-fructofuranose + D-glucopyranose in the intracellular. sucrose glucohydrolase (EC 3.2.1.10, 3.2.1.20, 3.2.1.26, 3.2.1.48), encoded by CELE_D2096_3.

Genes: CELE_R05F9_6, CELE_Y43F4B_5, CELE_F14B4_2, CELE_C50D2_7, CELE_K08E3_5, CELE_C50F4_2, CELE_Y71H10A_1, CELE_D2096_3, CELE_Y39G8B_1, CELE_T19B10_3, CELE_C47B2_6, CELE_ZK1058_3, CELE_M01D7_4